# Inositol phosphate metabolism - Shigella flexneri 301 (serotype 2a)
KEGG pathway sfl00562
Organism: Shigella flexneri 301 (serotype 2a) (Prokaryotes > Bacteria > Enterobacteria > Shigella)
Derived from the reference map by orthology, which does not show that the pathway is active here.
Class: Metabolism > Carbohydrate metabolism

Reactions:
1D-myo-Inositol 3-phosphate => myo-Inositol. 1D-myo-Inositol 3-phosphate + H2O <=> myo-Inositol + Orthophosphate (R01187, EC 3.1.3.25). Catalysed by myo-inositol-1(or 4)-monophosphatase: suhB (SF2580).
Inositol 1-phosphate => myo-Inositol. Inositol 1-phosphate + H2O <=> myo-Inositol + Orthophosphate (R01185, EC 3.1.3.25). Catalysed by myo-inositol-1(or 4)-monophosphatase: suhB.
Glycerone phosphate => D-Glyceraldehyde 3-phosphate. D-Glyceraldehyde 3-phosphate <=> Glycerone phosphate (R01015, EC 5.3.1.1). Catalysed by triosephosphate isomerase (TIM): tpiA (SF3997).
myo-Inositol 4-phosphate => myo-Inositol. myo-Inositol 4-phosphate + H2O <=> myo-Inositol + Orthophosphate (R01186, EC 3.1.3.25). Catalysed by myo-inositol-1(or 4)-monophosphatase: suhB.
Phytic acid => Inositol 1,2,3,5,6-pentakisphosphate. Phytic acid + H2O <=> Inositol 1,2,3,5,6-pentakisphosphate + Orthophosphate (R03372, EC 3.1.3.26). Catalysed by 4-phytase / acid phosphatase: appA (SF0982).
